threo-tetrahydrobiopterin biosynthesis in an organism or community that the file does not name
Subsystem of Coproplasma_avistercoris_corn_gapFilled_adapted (ParkinsonLab/Chicken_microbiome), a genome-scale metabolic model of an organism or community that the file does not name. It holds 5 reactions and 1 gene.

1. GTP 7,8-8,9-dihydrolase (rxn00299_c0), EC 3.5.4.16
   H2O + GTP => 2 H+ + Formate + 7,8-Dihydroneopterin 3'-triphosphate  (cytosol)
   Genes: k141_535_1816_1322

2. formamidopyrimidine nucleoside triphosphate amidohydrolase (rxn03419_c0), EC 3.5.4.16
   H2O + Formamidopyrimidine nucleoside triphosphate <=> H+ + Formate + 2,5-Diaminopyrimidine nucleoside triphosphate  (cytosol)
   Genes: k141_535_1816_1322

3. 2,5-Diaminopyrimidine nucleoside triphosphate mutase (rxn03421_c0), EC 3.5.4.16
   2,5-Diaminopyrimidine nucleoside triphosphate <=> 2,5-Diamino-6-(5'-triphosphoryl-3',4'-trihydroxy-2'-oxopentyl)- amino-4-oxopyrimidine  (cytosol)
   Genes: k141_535_1816_1322

4. 2-Amino-4-hydroxy-6-(erythro-1,2,3-trihydroxypropyl) dihydropteridine triphosphate hydrolase (rxn03174_c0), EC 3.5.4.16
   2,5-Diamino-6-(5'-triphosphoryl-3',4'-trihydroxy-2'-oxopentyl)- amino-4-oxopyrimidine => H2O + 7,8-Dihydroneopterin 3'-triphosphate  (cytosol)
   Genes: k141_535_1816_1322

5. GTP 8,9-hydrolase (rxn00302_c0), EC 3.5.4.16
   H2O + GTP => H+ + Formamidopyrimidine nucleoside triphosphate  (cytosol)
   Genes: k141_535_1816_1322